SRR9205709.asm1 (Gibbons-Lab/2021_microbiome_course_data): Cell Envelope Biosynthesis
Organism: an organism or community that the file does not name
44 reactions and 35 genes.
The model file names no subsystems; reactions are grouped by the subsystem or pathway that their identifiers have in BiGG, VMH, KEGG or MetaCyc, so a group may be only a fragment of its pathway.

1. 3-hydroxyacyl-[acyl-carrier-protein] dehydratase (n-C8:0), EC 2.3.1.-, 2.3.1.85, 2.3.1.86, 4.2.1.58, 4.2.1.59, 4.2.1.61
   (R)-3-Hydroxyoctanoyl-[acyl-carrier protein] -> H2O + Trans-Oct-2-enoyl-[acyl-carrier protein]  (cytosol)
   Genes: k141_85_7
   KEGG R04537; MetaNetX MNXR94888

2. Enoyl-[acyl-carrier-protein] reductase (NADH) (n-C8:0), EC 2.3.1.-
   H+ + Nicotinamide adenine dinucleotide - reduced + Trans-Oct-2-enoyl-[acyl-carrier protein] -> Nicotinamide adenine dinucleotide + Octanoyl-ACP (n-C8:0ACP)  (cytosol)
   Genes: k141_31_19
   MetaNetX MNXR97867

3. Fatty-acyl-ACP hydrolase, EC 3.1.2.21
   H2O + Octanoyl-ACP (n-C8:0ACP) -> Acyl carrier protein + H+ + Octanoate (n-C8:0)  (cytosol)
   MetaNetX MNXR99125

4. Acyl-[acyl-carrier-protein] synthetase  (n-C14:1), EC 6.2.1.20
   Acyl carrier protein + ATP + Tetradecenoate (n-C14:1) -> AMP + Diphosphate + Cis-tetradec-7-enoyl-[acyl-carrier protein] (n-C14:1)  (cytosol)
   Genes: k141_14_121 or k141_38_90 or (k141_14_121 and k141_44_6) or (k141_14_121 and k141_98_171)
   MetaNetX MNXR95141

5. Acyl-[acyl-carrier-protein] synthetase  (n-C16:1)
   Acyl carrier protein + ATP + Hexadecenoate (n-C16:1) -> AMP + Cis-hexadec-9-enoyl-[acyl-carrier protein] (n-C16:1) + Diphosphate  (cytosol)
   Genes: k141_14_121 or k141_38_90 or (k141_14_121 and k141_44_6) or (k141_14_121 and k141_98_171)
   MetaNetX MNXR95143

6. Acyl-[acyl-carrier-protein] synthetase  (n-C12:0), EC 6.2.1.
   Acyl carrier protein + ATP + Dodecanoate (n-C12:0) -> AMP + Dodecanoyl-ACP (n-C12:0ACP) + Diphosphate  (cytosol)
   Genes: k141_14_121 or k141_38_90 or (k141_14_121 and k141_44_6) or (k141_14_121 and k141_98_171)
   MetaNetX MNXR95146

7. Acyl-[acyl-carrier-protein] synthetase  (n-C8:0), EC 6.2.1.
   Acyl carrier protein + ATP + Octanoate (n-C8:0) -> AMP + Octanoyl-ACP (n-C8:0ACP) + Diphosphate  (cytosol)
   Genes: k141_14_121 or k141_38_90 or (k141_14_121 and k141_44_6) or (k141_14_121 and k141_98_171)
   MetaNetX MNXR95148

8. D-alanine-D-alanine ligase (reversible), EC 6.3.2.4
   2 D-Alanine + ATP <-> ADP + D-Alanyl-D-alanine + H+ + Phosphate  (cytosol)
   Genes: k141_36_152 or k141_62_218
   Rhea 11224, 11225; KEGG R01150; MetaNetX MNXR95678

9. UDP-N-acetylmuramoyl-L-alanyl-D-glutamyl-meso-2,6-diaminopimeloyl-D-alanyl-D-alanine synthetase, EC 6.3.2.10
   D-Alanyl-D-alanine + ATP + UDP-N-acetylmuramoyl-L-alanyl-D-gamma-glutamyl-meso-2,6-diaminopimelate -> ADP + H+ + Phosphate + UDP-N-acetylmuramoyl-L-alanyl-D-glutamyl-meso-2,6-diaminopimeloyl-D-alanyl-D-alanine  (cytosol)
   Genes: k141_62_154
   MetaNetX MNXR105094

10. Phospho-N-acetylmuramoyl-pentapeptide-transferase (meso-2,6-diaminopimelate), EC 2.7.8.13
   Undecaprenyl phosphate + UDP-N-acetylmuramoyl-L-alanyl-D-glutamyl-meso-2,6-diaminopimeloyl-D-alanyl-D-alanine -> Undecaprenyl-diphospho-N-acetylmuramoyl-L-alanyl-D-glutamyl-meso-2,6-diaminopimeloyl-D-alanyl-D-alanine + UMP  (cytosol)
   Genes: k141_14_23
   MetaNetX MNXR102373

11. UDP-N-acetylglucosamine-N-acetylmuramyl-(pentapeptide)pyrophosphoryl-undecaprenol N-acetylglucosamine transferase, EC 2.4.1.227
   UDP-N-acetyl-D-glucosamine + Undecaprenyl-diphospho-N-acetylmuramoyl-L-alanyl-D-glutamyl-meso-2,6-diaminopimeloyl-D-alanyl-D-alanine -> H+ + Undecaprenyl-diphospho-N-acetylmuramoyl-(N-acetylglucosamine)-L-ala-D-glu-meso-2,6-diaminopimeloyl-D-ala-D-ala + UDP  (cytosol)
   Genes: k141_14_26
   Rhea 31227, 31228; KEGG R05032, R06174; MetaNetX MNXR139325

12. Fatty-acid-CoA ligase (decanoate transport via vectoral Co-A coupling)
   ATP [cytosol] + Coenzyme A [cytosol] + Decanoate (n-C10:0) [periplasm] + H+ [periplasm] -> AMP [cytosol] + Decanoyl-CoA (n-C10:0CoA) [cytosol] + H+ [cytosol] + Diphosphate [cytosol]
   Genes: k141_112_352 or k141_38_90 or k141_4_421 or k141_62_269
   MetaNetX MNXR99142

13. Fatty-acid-CoA thioesterase (decanoate), EC 3.1.2.2
   Decanoyl-CoA (n-C10:0CoA) + H2O -> Coenzyme A + Decanoate (n-C10:0) + H+  (cytosol)
   MetaNetX MNXR99127

14. Fatty-acid-CoA ligase (dodecanoate transport via vectoral Co-A coupling)
   ATP [cytosol] + Coenzyme A [cytosol] + Dodecanoate (n-C12:0) [periplasm] + H+ [periplasm] -> AMP [cytosol] + Dodecanoyl-CoA (n-C12:0CoA) [cytosol] + H+ [cytosol] + Diphosphate [cytosol]
   Genes: k141_112_352 or k141_38_90 or k141_4_421 or k141_62_269
   MetaNetX MNXR99144

15. Fatty-acid-CoA thioesterase (dodecanoate), EC 3.1.2.2
   Dodecanoyl-CoA (n-C12:0CoA) + H2O -> Coenzyme A + Dodecanoate (n-C12:0) + H+  (cytosol)
   MetaNetX MNXR99128

16. Fatty-acid-CoA ligase (tetradecanoate transport via vectoral Co-A coupling)
   ATP [cytosol] + Coenzyme A [cytosol] + H+ [periplasm] + Tetradecanoate (n-C14:0) [periplasm] -> AMP [cytosol] + H+ [cytosol] + Diphosphate [cytosol] + Tetradecanoyl-CoA (n-C14:0CoA) [cytosol]
   Genes: k141_112_352 or k141_38_90 or k141_4_421 or k141_62_269
   MetaNetX MNXR99147

17. Fatty-acid-CoA thioesterase (tetradecanoate), EC 3.1.2.2
   H2O + Tetradecanoyl-CoA (n-C14:0CoA) -> Coenzyme A + H+ + Tetradecanoate (n-C14:0)  (cytosol)
   MetaNetX MNXR99129

18. Fatty-acid-CoA ligase (tetradecenoate transport via vectoral Co-A coupling)
   ATP [cytosol] + Coenzyme A [cytosol] + H+ [periplasm] + Tetradecenoate (n-C14:1) [periplasm] -> AMP [cytosol] + H+ [cytosol] + Diphosphate [cytosol] + Tetradecenoyl-CoA (n-C14:1CoA) [cytosol]
   Genes: k141_112_352 or k141_38_90 or k141_4_421 or k141_62_269
   MetaNetX MNXR99149

19. Fatty-acid-CoA thioesterase (tetradecenoate)
   H2O + Tetradecenoyl-CoA (n-C14:1CoA) -> Coenzyme A + H+ + Tetradecenoate (n-C14:1)  (cytosol)
   MetaNetX MNXR99130

20. Fatty-acid-CoA ligase (hexadecanoate transport via vectoral Co-A coupling)
   ATP [cytosol] + Coenzyme A [cytosol] + H+ [periplasm] + Hexadecanoate (n-C16:0) [periplasm] -> AMP [cytosol] + H+ [cytosol] + Palmitoyl-CoA (n-C16:0CoA) [cytosol] + Diphosphate [cytosol]
   Genes: k141_112_352 or k141_38_90 or k141_4_421 or k141_62_269
   Rhea 51716, 51717; MetaNetX MNXR99155

21. Fatty-acid-CoA thioesterase (hexadecanoate), EC 3.1.2.2, 3.1.2.22
   H2O + Palmitoyl-CoA (n-C16:0CoA) -> Coenzyme A + H+ + Hexadecanoate (n-C16:0)  (cytosol)
   Rhea 16645, 16646; KEGG R01274; MetaNetX MNXR99131

22. Fatty-acid-CoA ligase (hexadecenoate transport via vectoral Co-A coupling)
   ATP [cytosol] + Coenzyme A [cytosol] + H+ [periplasm] + Hexadecenoate (n-C16:1) [periplasm] -> AMP [cytosol] + H+ [cytosol] + Hexadecenoyl-CoA (n-C16:1CoA) [cytosol] + Diphosphate [cytosol]
   Genes: k141_112_352 or k141_38_90 or k141_4_421 or k141_62_269
   MetaNetX MNXR99158

23. Fatty-acid-CoA thioesterase (hexadecenoate)
   H2O + Hexadecenoyl-CoA (n-C16:1CoA) -> Coenzyme A + H+ + Hexadecenoate (n-C16:1)  (cytosol)
   MetaNetX MNXR99132

24. Fatty-acid-CoA ligase (octadecanoate transport via vectoral Co-A coupling)
   ATP [cytosol] + Coenzyme A [cytosol] + H+ [periplasm] + Octadecanoate (n-C18:0) [periplasm] -> AMP [cytosol] + H+ [cytosol] + Diphosphate [cytosol] + Stearoyl-CoA (n-C18:0CoA) [cytosol]
   Genes: k141_112_352 or k141_38_90 or k141_4_421 or k141_62_269
   Rhea 51720, 51721; MetaNetX MNXR99167

25. Fatty-acid-CoA ligase (octadecenoate transport via vectoral Co-A coupling)
   ATP [cytosol] + Coenzyme A [cytosol] + H+ [periplasm] + Octadecenoate (n-C18:1) [periplasm] -> AMP [cytosol] + H+ [cytosol] + Octadecenoyl-CoA (n-C18:1CoA) [cytosol] + Diphosphate [cytosol]
   Genes: k141_112_352 or k141_38_90 or k141_4_421 or k141_62_269
   MetaNetX MNXR99173

26. Fatty-acid-CoA thioesterase (octadecenoate)
   H2O + Octadecenoyl-CoA (n-C18:1CoA) -> Coenzyme A + H+ + Octadecenoate (n-C18:1)  (cytosol)
   MetaNetX MNXR99134

27. Fatty-acid-CoA ligase (hexanoate transport via vectoral Co-A coupling)
   ATP [cytosol] + Coenzyme A [cytosol] + H+ [periplasm] + Hexanoate (n-C6:0) [periplasm] -> AMP [cytosol] + H+ [cytosol] + Hexanoyl-CoA (n-C6:0CoA) [cytosol] + Diphosphate [cytosol]
   Genes: k141_112_352 or k141_38_90 or k141_4_421 or k141_62_269
   MetaNetX MNXR99204

28. Fatty-acid-CoA thioesterase (hexanoate)
   H2O + Hexanoyl-CoA (n-C6:0CoA) -> Coenzyme A + H+ + Hexanoate (n-C6:0)  (cytosol)
   MetaNetX MNXR99139

29. Fatty-acid-CoA ligase (octanoate transport via vectoral Co-A coupling)
   ATP [cytosol] + Coenzyme A [cytosol] + H+ [periplasm] + Octanoate (n-C8:0) [periplasm] -> AMP [cytosol] + H+ [cytosol] + Octanoyl-CoA (n-C8:0CoA) [cytosol] + Diphosphate [cytosol]
   Genes: k141_112_352 or k141_38_90 or k141_4_421 or k141_62_269
   Rhea 51824, 51825; MetaNetX MNXR99206

30. Glucosamine-1-phosphate N-acetyltransferase, EC 2.3.1.157, 2.3.1.4
   Acetyl-CoA + D-Glucosamine 1-phosphate -> N-Acetyl-D-glucosamine 1-phosphate + Coenzyme A + H+  (cytosol)
   Genes: k141_23_59 or k141_36_129 or k141_38_163 or k141_91_96
   MetaNetX MNXR99841

31. UDP-N-acetylglucosamine diphosphorylase, EC 2.7.7.23
   N-Acetyl-D-glucosamine 1-phosphate + H+ + UTP -> Diphosphate + UDP-N-acetyl-D-glucosamine  (cytosol)
   Genes: k141_23_59 or k141_36_129 or k141_38_163 or k141_91_96
   MetaNetX MNXR105033

32. UDP-N-acetylglucosamine 1-carboxyvinyltransferase, EC 2.5.1.7
   Phosphoenolpyruvate + UDP-N-acetyl-D-glucosamine -> Phosphate + UDP-N-acetyl-3-O-(1-carboxyvinyl)-D-glucosamine  (cytosol)
   Genes: k141_32_16
   Rhea 18681, 18682; KEGG R00660; MetaNetX MNXR105032

33. UDP-N-acetylenolpyruvoylglucosamine reductase, EC 1.3.1.98
   H+ + Nicotinamide adenine dinucleotide phosphate - reduced + UDP-N-acetyl-3-O-(1-carboxyvinyl)-D-glucosamine -> Nicotinamide adenine dinucleotide phosphate + UDP-N-acetylmuramate  (cytosol)
   Genes: k141_36_12 or k141_38_176
   Rhea 12248, 12249; KEGG R03192; MetaNetX MNXR141027

34. UDP-N-acetylmuramoyl-L-alanine synthetase, EC 6.3.2.8
   L-Alanine + ATP + UDP-N-acetylmuramate -> ADP + H+ + Phosphate + UDP-N-acetylmuramoyl-L-alanine  (cytosol)
   Genes: k141_14_24 or k141_14_27
   Rhea 23372, 23373; KEGG R03193; MetaNetX MNXR141024

35. UDP-N-acetylmuramoyl-L-alanyl-D-glutamate synthetase, EC 6.3.2.9
   ATP + D-Glutamate + UDP-N-acetylmuramoyl-L-alanine -> ADP + H+ + Phosphate + UDP-N-acetylmuramoyl-L-alanyl-D-glutamate  (cytosol)
   Genes: k141_14_24
   Rhea 16429, 16430; KEGG R02783; MetaNetX MNXR105038

36. UDP-N-acetylmuramoyl-L-alanyl-D-glutamyl-meso-2,6-diaminopimelate synthetase, EC 6.3.2.13
   Meso-2,6-Diaminoheptanedioate + ATP + UDP-N-acetylmuramoyl-L-alanyl-D-glutamate -> ADP + H+ + Phosphate + UDP-N-acetylmuramoyl-L-alanyl-D-gamma-glutamyl-meso-2,6-diaminopimelate  (cytosol)
   Genes: k141_14_22
   MetaNetX MNXR105013

37. UTP-glucose-1-phosphate uridylyltransferase (irreversible), EC 2.7.7.64, 2.7.7.9
   D-Glucose 1-phosphate + H+ + UTP -> Diphosphate + UDPglucose  (cytosol)
   Genes: k141_29_61 or k141_91_96
   Rhea 19889, 19890; KEGG R00289; MetaNetX MNXR143121

38. Glutamine-fructose-6-phosphate transaminase, EC 2.6.1.16
   D-Fructose 6-phosphate + L-Glutamine -> D-Glucosamine 6-phosphate + L-Glutamate  (cytosol)
   Genes: k141_68_111
   MetaNetX MNXR100107

39. Phosphoglucosamine mutase, EC 5.4.2.10
   D-Glucosamine 1-phosphate <-> D-Glucosamine 6-phosphate  (cytosol)
   Genes: k141_31_28 or k141_57_186
   Rhea 23424, 23425; KEGG R02060; MetaNetX MNXR102526

40. Glutamate racemase, EC 5.1.1.3
   D-Glutamate <-> L-Glutamate  (cytosol)
   Genes: k141_62_229
   Rhea 12813, 12814; KEGG R00260; MetaNetX MNXR100288

41. Mannose-1-phosphate guanylyltransferase (GDP), EC 2.7.7.22
   GDP + H+ + D-Mannose 1-phosphate -> GDP-D-mannose + Phosphate  (cytosol)
   Genes: k141_38_219 or k141_38_252 or k141_4_422
   Rhea 12905, 12906; KEGG R00883; MetaNetX MNXR101376

42. Myo-inositol 1-phosphatase, EC 3.1.3.25
   H2O + 1D-myo-Inositol 1-phosphate -> Myo-Inositol + Phosphate  (cytosol)
   Genes: k141_4_388
   Rhea 27670, 27671; KEGG R01185; MetaNetX MNXR101570

43. Undecaprenyl-diphosphatase
   H2O + Undecaprenyl diphosphate -> H+ + Phosphate + Undecaprenyl phosphate  (cytosol)
   Genes: k141_67_7 or k141_90_75
   Rhea 17069, 17070; MetaNetX MNXR105042

44. Undecaprenyl-diphosphatase (periplasm)
   H2O + Undecaprenyl diphosphate -> H+ + Phosphate + Undecaprenyl phosphate  (extracellular space)
   Genes: k141_90_75
   Rhea 17069, 17070; MetaNetX MNXR105042

Genes: k141_85_7, k141_14_121, k141_38_90, k141_44_6, k141_98_171, k141_36_152, k141_62_218, k141_31_19, k141_112_352, k141_4_421, k141_62_269, k141_23_59, k141_36_129, k141_38_163, k141_91_96, k141_29_61, k141_68_111, k141_62_229, k141_38_219, k141_38_252, k141_4_422, k141_4_388, k141_14_23, k141_31_28, k141_57_186, k141_14_22, k141_32_16, k141_14_26, k141_14_24, k141_14_27, k141_36_12, k141_38_176, k141_67_7, k141_90_75, k141_62_154